AGORA2 Mycobacterium abscessus 4S 0206: Glycine, serine, alanine, and threonine metabolism
Organism: Mycobacterium abscessus 4S 0206
18 reactions and 28 genes.
Reactions are grouped by the subsystem they have in other AGORA2 strains.

1. Aminoacetone:Oxygen Oxidoreductase (Deaminating) (Flavin-Containing) (AACTOOR), EC 1.4.3.21, 1.4.3.4, 1.4.3.6
   ammonioacetone + Water + O2 -> Hydrogen peroxide + methylglyoxal + Ammonium  (cytoplasm)
   Genes: HJ80_RS03505

2. aspartate kinase, irreversible (ASPKi)
   L-aspartate + ATP -> 4-Phospho-L-aspartate + ADP  (cytoplasm)
   Genes: 1001723.3.1886.peg

3. aspartate-semialdehyde dehydrogenase (ASAD), EC 1.2.1.11
   L-Aspartate 4-semialdehyde + Nicotinamide adenine dinucleotide phosphate + hydrogenphosphate <-> 4-Phospho-L-aspartate + proton + Nicotinamide adenine dinucleotide phosphate - reduced  (cytoplasm)
   Genes: 1001723.3.1887_2.peg

4. Choline sulfate sulfohydrolase (CHOLSH), EC 3.1.6.6
   Choline sulfate + Water -> Choline + proton + sulfate  (cytoplasm)
   Genes: HJ80_RS02280

5. choline dehydrogenase (CHOLD), EC 1.1.1.-, 1.1.1.1
   Choline + Nicotinamide adenine dinucleotide -> betaine aldehyde + proton + Nicotinamide adenine dinucleotide - reduced  (cytoplasm)
   Genes: HJ80_RS22470 or HJ80_RS05530 or HJ80_RS14210

6. homoserine dehydrogenase (NADH) (HSDx), EC 1.1.1.3
   L-homoserine + Nicotinamide adenine dinucleotide <-> L-Aspartate 4-semialdehyde + proton + Nicotinamide adenine dinucleotide - reduced  (cytoplasm)
   Genes: 1001723.3.652.peg

7. homoserine dehydrogenase (NADPH) (HSDy), EC 1.1.1.3
   L-homoserine + Nicotinamide adenine dinucleotide phosphate <-> L-Aspartate 4-semialdehyde + proton + Nicotinamide adenine dinucleotide phosphate - reduced  (cytoplasm)
   Genes: 1001723.3.652.peg

8. homoserine kinase (HSK), EC 2.7.1.39
   ATP + L-homoserine -> ADP + proton + O-phosphonato-L-homoserine(2-)  (cytoplasm)
   Genes: 1001723.3.186_6.peg or 1001723.3.654_6.peg

9. Threonine Synthase (THRS), EC 4.2.3.1
   Water + O-phosphonato-L-homoserine(2-) -> hydrogenphosphate + L-threonine  (cytoplasm)
   Genes: 1001723.3.653.peg

10. L-Threonine Deaminase (THRD_L), EC 4.3.1.19
   L-threonine -> 2-Oxobutanoate + Ammonium  (cytoplasm)
   Genes: 1001723.3.2402_1.peg or 1001723.3.424_1.peg

11. 3-Phospho-D-glycerateNAD+ 2-oxidoreductase (PGCDr), EC 1.1.1.95
   3-Phospho-D-glycerate + Nicotinamide adenine dinucleotide <-> 3-phosphonatooxypyruvate(3-) + proton + Nicotinamide adenine dinucleotide - reduced  (cytoplasm)
   Genes: 1001723.3.3025.peg or 1001723.3.4168.peg or 1001723.3.4246.peg

12. Phosphoserine Transaminase (PSERT), EC 2.6.1.52
   3-phosphonatooxypyruvate(3-) + L-glutamate -> 2-Oxoglutarate + O-Phospho-L-serine  (cytoplasm)
   Genes: 1001723.3.163_2.peg

13. Phosphoserine Phosphatase (L-Serine) (PSP_L), EC 3.1.3.3
   Water + O-Phospho-L-serine -> hydrogenphosphate + L-serine  (cytoplasm)
   Genes: 1001723.3.1314_4.peg or 1001723.3.1979_4.peg or 1001723.3.3107_4.peg or 1001723.3.3776_4.peg

14. Glycine Hydroxymethyltransferase, Reversible (GHMT2r), EC 2.1.2.1
   L-serine + 5,6,7,8-Tetrahydrofolate <-> Glycine + Water + 5,10-Methylenetetrahydrofolate  (cytoplasm)
   Genes: 1001723.3.461.peg

15. glycine-cleavage complex (GCCa), EC 1.4.4.2
   Glycine + proton + Lipoylprotein -> S-Aminomethyldihydrolipoylprotein + Carbon dioxide  (cytoplasm)
   Genes: HJ80_RS15960

16. glycine cleavage complex (GCCb), EC 2.1.2.10
   S-Aminomethyldihydrolipoylprotein + 5,6,7,8-Tetrahydrofolate -> Dihydrolipolprotein + 5,10-Methylenetetrahydrofolate + Ammonium  (cytoplasm)
   Genes: HJ80_RS17710 and HJ80_RS15935

17. glycine-cleavage complex (GCCc), EC 1.8.1.4
   Dihydrolipolprotein + Nicotinamide adenine dinucleotide -> proton + Lipoylprotein + Nicotinamide adenine dinucleotide - reduced  (cytoplasm)
   Genes: HJ80_RS06380 or HJ80_RS04055 or (HJ80_RS15960 and HJ80_RS15935) or (unknown gene and HJ80_RS15935 and unknown gene)

18. sarcosine oxidase (SARCOX), EC 1.5.3.1
   Water + O2 + Sarcosine -> formaldehyde + Glycine + Hydrogen peroxide  (cytoplasm)
   Genes: unknown gene and HJ80_RS01005

Genes: HJ80_RS03505, 1001723.3.1887_2.peg, 1001723.3.1886.peg, HJ80_RS22470, HJ80_RS05530, HJ80_RS14210, HJ80_RS02280, HJ80_RS15960, HJ80_RS17710, HJ80_RS15935, HJ80_RS06380, HJ80_RS04055, 1001723.3.461.peg, 1001723.3.652.peg, 1001723.3.186_6.peg, 1001723.3.654_6.peg, 1001723.3.3025.peg, 1001723.3.4168.peg, 1001723.3.4246.peg, 1001723.3.163_2.peg, 1001723.3.1314_4.peg, 1001723.3.1979_4.peg, 1001723.3.3107_4.peg, 1001723.3.3776_4.peg, HJ80_RS01005, 1001723.3.2402_1.peg, 1001723.3.424_1.peg, 1001723.3.653.peg